Thiamine metabolism in Actinobacillus succinogenes (strain ATCC 55618 / 130Z)
Subsystem of Path2Models BMID000000140364, a genome-scale metabolic model of Actinobacillus succinogenes (strain ATCC 55618 / 130Z). It holds 10 reactions and 12 genes.
The model assigns no subsystems; reactions are grouped by the KEGG pathway of their KEGG reaction, so a group may be only a fragment of its pathway. Arrows are two-way because the pipeline did not curate directions.

- L-cysteine zwitterion + [Enzyme]-cysteine <-> L-alanine zwitterion + [Enzyme]-S-sulfanylcysteine in the intracellular. L-cysteine:[ThiI] sulfurtransferase (EC 2.8.1.7), encoded by Asuc_0864.
- [Enzyme]-S-sulfanylcysteine + C15813 <-> C15814 in the intracellular. R07461, encoded by Asuc_1748.
- H(+) + ADP + 4-methyl-5-(2-phosphonatooxyethyl)thiazole(2-) <-> ATP + 5-(2-hydroxyethyl)-4-methylthiazole in the intracellular. ATP:4-methyl-5-(2-hydroxyethyl)-thiazole 2-phosphotransferase (EC 2.7.1.50), encoded by Asuc_1506 or MetaCyc_GHDX_1576_MONOMER.
- 2-Methyl-4-amino-5-hydroxymethylpyrimidine diphosphate + ADP <-> ATP + 4-amino-2-methyl-5-phosphonatomethylpyrimidine(2-) in the intracellular. ATP:4-amino-2-methyl-5-phosphomethylpyrimidine phosphotransferase (EC 2.7.4.7), encoded by Asuc_1507 or MetaCyc_GHDX_1577_MONOMER.
- H(+) + ADP + 4-amino-2-methyl-5-phosphonatomethylpyrimidine(2-) <-> ATP + 4-amino-5-hydroxymethyl-2-methylpyrimidine in the intracellular. ATP:4-amino-5-hydroxymethyl-2-methylpyrimidine 5-phosphotransferase (EC 2.7.1.49), encoded by Asuc_1507 or MetaCyc_GHDX_1577_MONOMER.
- H(+) + 2-Methyl-4-amino-5-hydroxymethylpyrimidine diphosphate + 4-methyl-5-(2-phosphonatooxyethyl)thiazole(2-) <-> diphosphate(3-) + thiamine(1+) monophosphate(2-) in the intracellular. 2-methyl-4-amino-5-hydroxymethylpyrimidine-diphosphate:4-methyl-5-(2-phosphoethyl)-thiazole 2-methyl-4-aminopyridine-5-methenyltransferase (EC 2.5.1.3), encoded by Asuc_1508 or MetaCyc_GHDX_1578_MONOMER.
- ATP + thiamine(1+) monophosphate(2-) <-> ADP + Thiamine diphosphate in the intracellular. ATP:thiamin-phosphate phosphotransferase (EC 2.7.4.16), encoded by Asuc_1486 or MetaCyc_GHDX_1555_MONOMER.
- H2O + Thiamine diphosphate <-> H(+) + thiamine(1+) monophosphate(2-) + phosphate in the intracellular. Thiamin diphosphate phosphohydrolase (EC 3.6.1.15), encoded by Asuc_1486.
- H(+) + pyruvate + D-glyceraldehyde 3-phosphate <-> CO(2) + 1-deoxy-D-xylulose 5-phosphate(2-) in the intracellular. 1-Deoxy-D-xylulose-5-phosphate pyruvate-lyase (carboxylating) (EC 2.2.1.7), encoded by Asuc_1372 or MetaCyc_GHDX_1440_MONOMER.
- 2-(2-carboxy-4-methylthiazol-5-yl)ethyl phosphate <-> (R,Z)- 2-(2-carboxy-4-methylthiazol-5(2H)-ylidene)ethyl phosphate in the intracellular. 2-(2-carboxy-4-methylthiazol-5-yl)ethyl phosphate isomerase (EC 5.3.99.10), no gene assigned.